iNpar (maureencarey/paradigm): Peptide metabolism
Organism: an organism or community that the file does not name
6 reactions.
The model file names no subsystems; reactions are grouped by the subsystem or pathway that their identifiers have in BiGG, VMH, KEGG or MetaCyc, so a group may be only a fragment of its pathway.

- 2 H2O + Tyrosyl-Phenylalanyl-Tyrosine → L-Phenylalanine + 2 L-Tyrosine in the cytoplasm. Metabolism (Formation/Degradation) of TyrPhetyr, no gene assigned.
- 2 H2O + Prolyl-Prolyl-Proline → 3 L-Proline in the cytoplasm. Metabolism (Formation/Degradation) of ProProPro, no gene assigned.
- 2 H2O + Phenylalanyl-Phenylalaninyl-Threonine → 2 L-Phenylalanine + L-Threonine in the cytoplasm. Metabolism (Formation/Degradation) of PhePheThr, no gene assigned.
- 2 H2O + Threonyl-Tyrosyl-Methionine → L-Methionine + L-Threonine + L-Tyrosine in the cytoplasm. Metabolism (Formation/Degradation) of ThrtyrMet, no gene assigned.
- 2 H2O + Tryptophanyl-Threonyl-Tyrosine → L-Threonine + L-Tryptophan + L-Tyrosine in the cytoplasm. Metabolism (Formation/Degradation) of TrpThrtyr, no gene assigned.
- 2 H2O + Methionyl-Tryptophanyl-Phenylalanine → L-Methionine + L-Phenylalanine + L-Tryptophan in the cytoplasm. Metabolism (Formation/Degradation) of MetTrpPhe, no gene assigned.